Path2Models BMID000000140391: Butanoate metabolism
Organism: Hippea maritima (strain ATCC 700847 / DSM 10411 / MH2)
12 reactions and 33 genes.
The model assigns no subsystems; reactions are grouped by the KEGG pathway of their KEGG reaction, so a group may be only a fragment of its pathway. Arrows are two-way because the pipeline did not curate directions.

- CoA + acetoacetyl-CoA(4-) ⇌ 2 acetyl-CoA(4-) in the intracellular. Acetyl-CoA:acetyl-CoA C-acetyltransferase (EC 2.3.1.16, 2.3.1.9), encoded by Hipma_1411.
- H(+) + CO(2) + reduced ferredoxin + acetyl-CoA(4-) ⇌ CoA + oxidized ferredoxin + pyruvate in the intracellular. pyruvate:ferredoxin 2-oxidoreductase (CoA-acetylating) (EC 1.2.7.-, 1.2.7.1), encoded by Hipma_0588 or Hipma_0589 or Hipma_0590 or Hipma_0591 or Hipma_0796 or Hipma_0797 or Hipma_0798 or Hipma_0362 or MetaCyc_GHVE_592_MONOMER or MetaCyc_GHVE_609_MONOMER or MetaCyc_GHVE_1049_MONOMER or MetaCyc_GHVE_607_MONOMER or MetaCyc_GHVE_608_MONOMER or MetaCyc_GHVE_610_MONOMER or MetaCyc_GHVE_823_MONOMER or MetaCyc_GHVE_824_MONOMER or MetaCyc_GHVE_825_MONOMER.
- H(+) + 2 pyruvate ⇌ CO(2) + 2-acetyllactate in the intracellular. pyruvate:pyruvate acetaldehydetransferase (decarboxylating) (EC 2.2.1.6, 4.1.3.18), encoded by Hipma_0707 or Hipma_0708 or MetaCyc_GHVE_734_MONOMER or MetaCyc_GHVE_733_MONOMER.
- CoA + pyruvate ⇌ acetyl-CoA(4-) + formate in the intracellular. Acetyl-CoA:formate C-acetyltransferase (EC 1.97.1.4, 2.3.1.54), encoded by Hipma_0362 or Hipma_0588 or Hipma_0589 or Hipma_0590 or Hipma_0591 or Hipma_0796 or Hipma_0797 or Hipma_0798 or MetaCyc_GHVE_376_MONOMER.
- H(+) + 2-hydroxyglutarate(2-) + acetyl-CoA(4-) ⇌ acetate + 2-Hydroxyglutaryl-CoA in the intracellular. (E)-Glutaconate CoA-transferase (EC 2.8.3.12), encoded by Hipma_1547 or Hipma_1548.
- acetyl-CoA(4-) + butyrate ⇌ butanoyl-CoA + acetate in the intracellular. Butanoyl-CoA:acetate CoA-transferase (EC 2.8.3.8), no gene assigned.
- H(+) + butanoyl-CoA + NADPH ⇌ butanal + CoA + NADP(+) in the intracellular. butanal:NADP+ oxidoreductase (CoA-acylating) (EC 1.2.1.10, 1.2.1.57), no gene assigned.
- H(+) + butanal + NADPH ⇌ butan-1-ol + NADP(+) in the intracellular. R03545 (EC 1.1.1.-), no gene assigned.
- H(+) + NADH(2-) + butanal ⇌ butan-1-ol + NAD(+) in the intracellular. R03544 (EC 1.1.1.-), no gene assigned.
- H2O + crotonoyl-CoA(4-) ⇌ (R)-3-hydroxybutanoyl-CoA(4-) in the intracellular. (3R)-3-Hydroxybutanoyl-CoA hydro-lyase (EC 1.1.1.36, 4.2.1.55), encoded by Hipma_1412 or MetaCyc_GHVE_1467_MONOMER.
- succinate(2-) + Ubiquinone ⇌ Ubiquinol + fumarate(2-) in the intracellular. Succinate:ubiquinone oxidoreductase (EC 1.3.5.1), encoded by Hipma_0137 or Hipma_0138 or Hipma_0139 or Hipma_0140.
- H2O + crotonoyl-CoA(4-) ⇌ (S)-3-hydroxybutanoyl-CoA(4-) in the intracellular. (S)-3-Hydroxybutanoyl-CoA hydro-lyase (EC 4.2.1.-, 4.2.1.116, 4.2.1.17, 4.2.1.55), encoded by Hipma_1412 or MetaCyc_GHVE_722_MONOMER or MetaCyc_GHVE_833_MONOMER.